Transport, Outer Membrane Porin in Campylobacter coli aerotolerant OR12
Subsystem of EMBL GEMs Campylobacter coli aerotolerant OR12, a genome-scale metabolic model of Campylobacter coli aerotolerant OR12. It holds 52 reactions and 2 genes.
The model file names no subsystems; reactions are grouped by the subsystem or pathway that their identifiers have in BiGG, VMH, KEGG or MetaCyc, so a group may be only a fragment of its pathway.

- 3-Hydroxypropanoate [extracellular space] ⇌ 3-Hydroxypropanoate [periplasm]. 3-hydroxypropionate transport via diffusion (extracellular to periplasm), no gene assigned.
- L-alanine-D-glutamate-meso-2,6-diaminoheptanedioate [extracellular space] ⇌ L-alanine-D-glutamate-meso-2,6-diaminoheptanedioate [periplasm]. LalaDgluMdap (tripeptide) transport via diffusion (extracellular to periplasm), no gene assigned.
- 4-Hydroxy-benzyl alcohol [extracellular space] ⇌ 4-Hydroxy-benzyl alcohol [periplasm]. 4-hydroxy-benzyl alcohol transport via diffusion (extracellular to periplasm), encoded by WP_002784065.1.
- Acetate [extracellular space] ⇌ Acetate [periplasm]. Acetate transport via diffusion (extracellular to periplasm), encoded by WP_002784065.1.
- Adenine [extracellular space] ⇌ Adenine [periplasm]. Adenine transport via diffusion (extracellular to periplasm), no gene assigned.
- 2-Oxoglutarate [extracellular space] ⇌ 2-Oxoglutarate [periplasm]. Alpha-ketoglutarate transport via diffusion (extracellular to periplasm), no gene assigned.
- N-Acetyl-D-glucosamine(anhydrous)N-Acetylmuramic acid [extracellular space] ⇌ N-Acetyl-D-glucosamine(anhydrous)N-Acetylmuramic acid [periplasm]. GlcNAc-anhMurNAc transport via diffusion (extracellular to periplasm), no gene assigned.
- Butyrate (n-C4:0) [extracellular space] ⇌ Butyrate (n-C4:0) [periplasm]. Butyrate transport via diffusion (extracellular to periplasm), encoded by WP_002784065.1.
- Calcium [extracellular space] ⇌ Calcium [periplasm]. Calcium (Ca+2) transport via diffusion (extracellular to periplasm) (EC 3.6.3.8), encoded by WP_002784065.1.
- Cadmium [extracellular space] ⇌ Cadmium [periplasm]. Cadmium (Cd+2) transport via diffusion (extracellular to periplasm), encoded by WP_002784065.1.
- Chloride [extracellular space] ⇌ Chloride [periplasm]. Chloride (Cl-1) transport via diffusion (extracellular to periplasm), encoded by WP_002784065.1.
- CO2 [extracellular space] ⇌ CO2 [periplasm]. CO2 transport via diffusion (extracellular to periplasm), encoded by WP_002784065.1.
- Co2+ [extracellular space] ⇌ Co2+ [periplasm]. Cobalt (Co+2) transport via diffusion (extracellular to periplasm), encoded by WP_002784065.1.
- Cu2+ [extracellular space] ⇌ Cu2+ [periplasm]. Copper (Cu+2) transport via diffusion (extracellular to periplasm), encoded by WP_002784065.1.
- Cu+ [extracellular space] ⇌ Cu+ [periplasm]. Copper (Cu+1) transport via diffusion (extracellular to periplasm), encoded by WP_002784065.1.
- Ethanol [extracellular space] ⇌ Ethanol [periplasm]. Ethanol transport via diffusion (extracellular to periplasm), encoded by WP_002784065.1.
- Fe2+ [extracellular space] ⇌ Fe2+ [periplasm]. Iron (II) transport via diffusion (extracellular to periplasm), encoded by WP_002784065.1.
- Fe3+ [extracellular space] ⇌ Fe3+ [periplasm]. Iron (III) transport via diffusion (extracellular to periplasm), encoded by WP_002784065.1.
- L-Fucose [extracellular space] ⇌ L-Fucose [periplasm]. L-fucose transport via diffusion (extracellular to periplasm), no gene assigned.
- D-Galacturonate [extracellular space] ⇌ D-Galacturonate [periplasm]. D-galacturonate transport via diffusion (extracellular to periplasm), encoded by WP_002784065.1.
- D-Glucuronate [extracellular space] ⇌ D-Glucuronate [periplasm]. D-glucuronat transport via diffusion (extracellular to periplasm), encoded by WP_002784065.1.
- L-Glutamine [extracellular space] ⇌ L-Glutamine [periplasm]. L-glutamine transport via diffusion (extracellular to periplasm), no gene assigned.
- L-Glutamate [extracellular space] ⇌ L-Glutamate [periplasm]. L-glutamate transport via diffusion (extracellular to periplasm), no gene assigned.
- Glycerol [extracellular space] ⇌ Glycerol [periplasm]. Glycerol transport via diffusion (extracellular to periplasm), encoded by WP_002784065.1.
- H2O [extracellular space] ⇌ H2O [periplasm]. H2O transport via diffusion (extracellular to periplasm), encoded by pal or WP_002784065.1 (can also be spontaneous).
- H2 [extracellular space] ⇌ H2 [periplasm]. Hydrogen transport via diffusion (extracellular to periplasm), encoded by WP_002784065.1.
- H+ [extracellular space] ⇌ H+ [periplasm]. Proton transport via diffusion (extracellular to periplasm), encoded by WP_002784065.1.
- Hypoxanthine [extracellular space] ⇌ Hypoxanthine [periplasm]. Hypoxanthine transport via diffusion (extracellular to periplasm), encoded by WP_002784065.1.
- L-Isoleucine [extracellular space] ⇌ L-Isoleucine [periplasm]. L-isoleucine transport via diffusion (extracellular to periplasm), encoded by WP_002784065.1.
- Potassium [extracellular space] ⇌ Potassium [periplasm]. Potassium transport via diffusion (extracellular to periplasm), encoded by WP_002784065.1.
- L-Leucine [extracellular space] ⇌ L-Leucine [periplasm]. L-leucine transport via diffusion (extracellular to periplasm), encoded by WP_002784065.1.
- Methanol [extracellular space] ⇌ Methanol [periplasm]. Methanol transport via diffusion (extracellular to periplasm), encoded by WP_002784065.1.
- Magnesium [extracellular space] ⇌ Magnesium [periplasm]. Magnesium (Mg+2) transport via diffusion (extracellular to periplasm), encoded by WP_002784065.1.
- Mn2+ [extracellular space] ⇌ Mn2+ [periplasm]. Manganese (Mn+2) transport via diffusion (extracellular to periplasm), encoded by WP_002784065.1.
- Molybdate [extracellular space] ⇌ Molybdate [periplasm]. Molybdate transport via diffusion (extracellular to periplasm), encoded by WP_002784065.1.
- Sodium [extracellular space] ⇌ Sodium [periplasm]. Sodium transport via diffusion (extracellular to periplasm), encoded by WP_002784065.1.
- Ammonium [extracellular space] ⇌ Ammonium [periplasm]. Ammonia transport via diffusion (extracellular to periplasm), encoded by WP_002784065.1 (can also be spontaneous).
- Nickel [extracellular space] ⇌ Nickel [periplasm]. Nickel transport via diffusion (extracellular to periplasm), encoded by WP_002784065.1.
- Nitrite [extracellular space] ⇌ Nitrite [periplasm]. Nitrite transport via diffusion (extracellular to periplasm), encoded by WP_002784065.1.
- Nitrate [extracellular space] ⇌ Nitrate [periplasm]. Nitrate transport via diffusion (extracellular to periplasm), encoded by WP_002784065.1.
- Oxaloacetate [extracellular space] ⇌ Oxaloacetate [periplasm]. Oxaloacetate transport via diffusion extracellular to periplasm (EC 5.3.2.2), no gene assigned.
- Orotate [extracellular space] ⇌ Orotate [periplasm]. Orotate transport via diffusion (extracellular to periplasm), no gene assigned.
- Phosphate [extracellular space] ⇌ Phosphate [periplasm]. Phosphate transport via diffusion (extracellular to periplasm), encoded by WP_002784065.1.
- Propionate (n-C3:0) [extracellular space] ⇌ Propionate (n-C3:0) [periplasm]. Propionate transport via diffusion, encoded by WP_002784065.1.
- L-Proline [extracellular space] ⇌ L-Proline [periplasm]. L-proline transport via diffusion (extracellular to periplasm), no gene assigned.
- Putrescine [extracellular space] ⇌ Putrescine [periplasm]. Putrescine transport via diffusion (extracellular to periplasm), no gene assigned.
- Pyruvate [extracellular space] ⇌ Pyruvate [periplasm]. Pyruvate transport via diffusion (extracellular to periplasm), encoded by WP_002784065.1.
- Sulfate [extracellular space] ⇌ Sulfate [periplasm]. Sulfate transport via diffusion (extracellular to periplasm), encoded by WP_002784065.1.
- Spermidine [extracellular space] ⇌ Spermidine [periplasm]. Spermidine transport via diffusion (extracellular to periplasm), no gene assigned.
- L-Threonine [extracellular space] ⇌ L-Threonine [periplasm]. L-threonine transport via diffusion (extracellular to periplasm), no gene assigned.
- L-Valine [extracellular space] ⇌ L-Valine [periplasm]. L-valine transport via diffusion (extracellular to periplasm), encoded by WP_002784065.1.
- Zinc [extracellular space] ⇌ Zinc [periplasm]. Zinc (Zn+2) transport via diffusion (extracellular to periplasm), encoded by WP_002784065.1.

Genes: WP_002784065.1, pal